AGORA2 Acinetobacter baumannii NIPH 335: Sulfur metabolism
Organism: Acinetobacter baumannii NIPH 335
8 reactions and 11 genes.

reaction | equation | compartment | EC | gene rule | PMID
Adenosine phosphosulfate reductase (Menaquinol) | Menaquinol 8 + Phosphoadenosine phosphosulfate => 2 H+ + Menaquinone 8 + adenosine 3,5-bismonophosphate(4-) + Sulfite | cytosol | 1.8.4.8 | 1217633.3.700_12.peg or 1217633.3.968_13.peg | -
AMP,sulfite:(FAD) oxidoreductase | AMP + FAD + 2 H+ + Sulfite <=> 5-adenylyl sulfate(2-) + FADH2 | cytosol | 1.8.99.2 | F920_RS13535 and F920_RS13530 | -
sulfite reductase (NADPH2) | 5 H+ + 3 NADPH + Sulfite => 3 H2O + Hydrogen sulfide + 3 NADP+ | cytosol | 1.8.1.2 | 1217633.3.630_14.peg | -
Sulfate adenyltransferase | ATP + GTP + H2O + sulfate => 5-adenylyl sulfate(2-) + GDP + phosphate + Diphosphate | cytosol | 2.7.7.4 | F920_RS18265 and F920_RS18270 | -
Taurine dioxygenase | 2-Oxoglutarate + O2 + Taurine => Aminoacetaldehyde + CO2 + H+ + Sulfite + Succinate | cytosol | 1.14.11.17 | F920_RS14855 | -
FMN-dependent monooxygenase taurine | Reduced FMN + O2 + Taurine => Aminoacetaldehyde + FMN + H2O + H+ + Sulfite | cytosol | - | F920_RS22720 | -
AMP,sulfite:thioredoxin-disulfide oxidoreductase(adenosine-5-phosphosulfate-forming) | H2O + Phosphoadenosine phosphosulfate + Reduced thioredoxin => AMP + 2 H+ + phosphate + Sulfite + Oxidized thioredoxin | cytosol | 1.8.4.10 | F920_RS08100 and F920_RS08100 | -
Thioredoxin reductase (EC 1.8.1.9) | H+ + NADPH + Oxidized thioredoxin <=> NADP+ + Reduced thioredoxin | cytosol | 1.8.1.9 | F920_RS18920 | -

Genes: F920_RS13535, F920_RS13530, 1217633.3.700_12.peg, 1217633.3.968_13.peg, F920_RS08100, F920_RS18265, F920_RS18270, 1217633.3.630_14.peg, F920_RS14855, F920_RS22720, F920_RS18920